One subsystem of 1382924.3 (emmamglass/PATHGENN), a genome-scale metabolic model of Helicobacter pylori oki422: 8 reactions and 3 genes.
The model file names no subsystems; reactions are grouped by the subsystem or pathway that their identifiers have in BiGG, VMH, KEGG or MetaCyc, so a group may be only a fragment of its pathway.
Identifiers like hpyc:HPOKI112_07440 are KEGG genes, often of other species, which seem to stand in for this genome's matching genes.

reaction | equation | compartment | EC | gene rule | PMID
Valine Transaminase | L-Valine + 2-Oxoglutarate <-> 3-Methyl-2-oxobutanoate + L-Glutamate | cytosol | 2.6.1.42, 2.6.1.6 | hpyc:HPOKI112_07440 | -
Isoleucine Transaminase | L-Isoleucine + 2-Oxoglutarate <-> 3MOP + L-Glutamate | cytosol | 2.6.1.42 | hpyc:HPOKI112_07440 | -
BRANCHED-CHAINAMINOTRANSFERLEU-RXN | L-Leucine + 2-Oxoglutarate <-> 4MOP + L-Glutamate | cytosol | 2.6.1.42, 2.6.1.6, 2.6.1.67 | hpyc:HPOKI112_07440 | -
3-methyl-2-oxobutanoate dehydrogenase, 4-Methyl-2-oxopentanoate transforming | TPP + H+ + 4MOP <-> 3-Methyl-1-hydroxybutyl-TPP + CO2 | cytosol | 1.2.4.4 | vbs:EGM51_15505 | -
3-methyl-2-oxobutanoate dehydrogenase, 3-Methyl-2-oxopentanoate transforming | TPP + H+ + 3MOP <-> 2-Methyl-1-hydroxybutyl-TPP + CO2 | cytosol | 1.2.4.4 | vbs:EGM51_15505 | -
3-methyl-2-oxobutanoate dehydrogenase | TPP + H+ + 3-Methyl-2-oxobutanoate <-> CO2 + 2-Methyl-1-hydroxypropyl-TPP | cytosol | 1.2.4.4 | vbs:EGM51_15505 | -
3-methyl-2-oxobutanoate dehydrogenase, 2-Methyl-1-hydroxypropyl-ThPP transforming | 2-Methyl-1-hydroxypropyl-TPP + Lipoamide <-> TPP + S-(2-Methylpropionyl)-dihydrolipoamide | cytosol | 1.2.4.4 | vbs:EGM51_15505 | -
3-Hydroxy-2-methylpropanoate:NAD+ oxidoreductase | (2R)-3-hydroxy-2-methylpropanoate + NAD <-> (2S)-2-methyl-3-oxopropanoate + NADH + H+ | cytosol | 1.1.1.31, 1.1.1.35 | hpyc:HPOKI112_03835 | -

Genes: hpyc:HPOKI112_07440, hpyc:HPOKI112_03835, vbs:EGM51_15505

Subsystem: Valine, leucine and isoleucine degradation